AGORA2 Enterococcus faecalis 2924: Lysine metabolism
Organism: Enterococcus faecalis 2924
7 reactions and 6 genes.

1. 4-hydroxy-tetrahydrodipicolinate synthase (4HTHDS)
   L-Aspartate 4-semialdehyde + Pyruvate ⇌ 4-hydroxy-tetrahydrodipicolinate + H2O + H+  (cytosol)
   Genes: 1151197.3.1004.peg

2. 4-hydroxy-tetrahydrodipicolinate reductase (4HTHDR)
   4-hydroxy-tetrahydrodipicolinate + H+ + NADH ⇌ H2O + NAD+ + 2,3,4,5-Tetrahydrodipicolinate  (cytosol)
   Genes: 1151197.3.1299.peg

3. L,L-diaminopimelate aminotransferase (irreversible) (26DAPLLATi)
   L-glutamate + H2O + H+ + 2,3,4,5-Tetrahydrodipicolinate → LL-2,6-Diaminoheptanedioate + 2-Oxoglutarate  (cytosol)
   Genes: 1151197.3.954.peg

4. diaminopimelate epimerase (DAPE), EC 5.1.1.7
   LL-2,6-Diaminoheptanedioate ⇌ meso-2,6-Diaminoheptanedioate  (cytosol)
   Genes: Q9O_RS05460

5. Acetyl-L,L-diaminopimelate aminotransferase (ACEDIPIT), EC 2.6.1.-
   2-Oxoglutarate + N6-Acetyl-LL-2,6-diaminoheptanedioate ⇌ N Acetyl L 2 amino 6 oxopimelate + L-glutamate  (cytosol)
   Genes: 1151197.3.955.peg

6. N-acetyl-L,L-diaminopimelate deacetylase irreversible (DAPDAi)
   H2O + N6-Acetyl-LL-2,6-diaminoheptanedioate → LL-2,6-Diaminoheptanedioate + Acetate  (cytosol)
   Genes: 1151197.3.417_17.peg

7. lysine decarboxylase (LYSDC), EC 4.1.1.18
   H+ + L-lysine → 1,5-Diaminopentane + CO2  (cytosol)